AGORA2 Mycobacterium abscessus 3A 0731: Nucleotide interconversion
Organism: Mycobacterium abscessus 3A 0731
51 reactions and 35 genes.
Reactions are grouped by the subsystem they have in other AGORA2 strains.

1. Adenylate Kinase (ADK1), EC 2.7.4.3
   AMP + ATP <-> 2 ADP  (cytoplasm)
   Genes: 1001718.3.4034_17.peg

2. adenylate kinase (Inorganic triphosphate) (ADK2), EC 2.7.4.3
   AMP + triphosphate(5-) <-> ADP + Diphosphate  (cytoplasm)
   Genes: HJ74_RS06615

3. Adentylate Kinase (GTP) (ADK3), EC 2.7.4.10, 2.7.4.4
   AMP + GTP <-> ADP + GDP  (cytoplasm)
   Genes: 1001718.3.4034_17.peg

4. Adenylate Cyclase (ADNCYC), EC 4.6.1.1
   ATP -> 3,5-cyclic AMP(1-) + Diphosphate  (cytoplasm)
   Genes: HJ74_RS01400 or HJ74_RS02590 or HJ74_RS20380 or HJ74_RS19275 or HJ74_RS01400 or HJ74_RS02590 or HJ74_RS20380 or HJ74_RS19275

5. Adenosine Kinase (ADNK1), EC 2.7.1.20, 2.7.1.74
   Adenosine + ATP -> ADP + AMP + H+  (cytoplasm)
   Genes: HJ74_RS16800

6. ADPribose Diphosphatase (ADPRDP), EC 3.6.1.13
   ADPribose + H2O -> AMP + 2 H+ + alpha-D-Ribose 5-phosphate  (cytoplasm)
   Genes: HJ74_RS14865

7. Adenylosuccinate Synthase (ADSS), EC 6.3.4.4
   L-aspartate + GTP + IMP -> N6-(1,2-Dicarboxyethyl)-AMP + GDP + 2 H+ + phosphate  (cytoplasm)
   Genes: 1001718.3.4590.peg

8. 3, 5-Bisphosphate Nucleotidase (BPNT), EC 3.1.3.7, 3.1.3.97
   H2O + adenosine 3,5-bismonophosphate(4-) -> AMP + phosphate  (cytoplasm)

9. Cytidylate Kinase (CMP) (CYTK1), EC 2.7.4.14, 2.7.4.25
   ATP + CMP <-> ADP + CDP  (cytoplasm)
   Genes: HJ74_RS14835

10. adenylate kinase (CTP) (ADK5)
   AMP + CTP <-> ADP + CDP  (cytoplasm)
   Genes: 1001718.3.4034_17.peg

11. Nucleoside-Diphosphate Kinase (ATP:CDP) (NDPK3), EC 2.7.4.6
   ATP + CDP <-> ADP + CTP  (cytoplasm)
   Genes: HJ74_RS18060

12. Ribonucleoside-Diphosphate Reductase (CDP) (RNDR3), EC 1.17.4.1
   CDP + Reduced thioredoxin -> dCDP + H2O + Oxidized thioredoxin  (cytoplasm)
   Genes: HJ74_RS08445 and HJ74_RS08450 and HJ74_RS08495

13. adenylate kinase (dCTP) (ADK8)
   AMP + dCTP <-> ADP + dCDP  (cytoplasm)
   Genes: 1001718.3.4034_17.peg

14. Cytidylate Kinase (dCMP) (CYTK2), EC 2.7.4.13, 2.7.4.14, 2.7.4.25
   ATP + dCMP <-> ADP + dCDP  (cytoplasm)
   Genes: HJ74_RS14835

15. Nucleoside-Diphosphate Kinase (ATP:dCDP) (NDPK7), EC 2.7.4.6
   ATP + dCDP <-> ADP + dCTP  (cytoplasm)
   Genes: HJ74_RS18060

16. Deoxyadenosine Deaminase (DADA), EC 3.5.4.4
   2-deoxyadenosine + H2O + H+ -> Deoxyinosine + Ammonium  (cytoplasm)
   Genes: HJ74_RS07175

17. Deoxyguanylate Kinase (dGMP:ATP) (DGK1), EC 2.7.4.12, 2.7.4.13, 2.7.4.8
   ATP + dGMP <-> ADP + dGDP  (cytoplasm)
   Genes: HJ74_RS11530

18. adenylate kinase (dGTP) (ADK9)
   AMP + dGTP <-> ADP + dGDP  (cytoplasm)
   Genes: 1001718.3.4034_17.peg

19. Nucleoside-Diphosphate Kinase (ATP:dGDP) (NDPK5), EC 2.7.4.6
   ATP + dGDP <-> ADP + dGTP  (cytoplasm)
   Genes: HJ74_RS18060

20. Deoxyuridine Phosphorylase (DURIPP), EC 2.4.2.1, 2.4.2.2, 2.4.2.3, 2.4.2.4
   Deoxyuridine + phosphate <-> 2-Deoxy-D-ribose 1-phosphate + uracil  (cytoplasm)
   Genes: HJ74_RS07225

21. Guanosine ribohydrolase (GNNUC), EC 3.2.2.1
   Guanosine + H2O -> Guanine + D-ribose  (cytoplasm)
   Genes: HJ74_RS06970

22. IMP Dehydrogenase (IMPD), EC 1.1.1.205
   H2O + IMP + NAD+ -> H+ + NADH + Xanthosine 5-phosphate  (cytoplasm)
   Genes: 1001718.3.3966_19.peg

23. GMP Synthase (GMPS2), EC 6.3.5.2
   ATP + L-glutamine + H2O + Xanthosine 5-phosphate -> AMP + L-glutamate + GMP + 2 H+ + Diphosphate  (cytoplasm)
   Genes: 1001718.3.2356_17.peg or 1001718.3.3968_17.peg or 1001718.3.3969_17.peg

24. Guanylate Kinase (GMP:ATP) (GK1), EC 2.7.4.8
   ATP + GMP <-> ADP + GDP  (cytoplasm)
   Genes: HJ74_RS11530

25. guanylate kinase (GMPdATP) (GK2), EC 2.7.4.8
   dATP + GMP <-> dADP + GDP  (cytoplasm)
   Genes: HJ74_RS11530

26. adenylate kinase (dATP) (ADK7)
   AMP + dATP <-> ADP + dADP  (cytoplasm)
   Genes: 1001718.3.4034_17.peg

27. Nucleoside-Diphosphate Kinase (ATP:dADP) (NDPK8), EC 2.7.4.6
   ATP + dADP <-> ADP + dATP  (cytoplasm)
   Genes: HJ74_RS18060

28. ATP:AMP Phosphotransferase Ec:2.7.4.11 (r0345)
   ATP + dAMP(2-) <-> ADP + dADP  (cytoplasm)
   Genes: HJ74_RS06615

29. Inosine hydrolase (INSH), EC 3.2.2.8
   H2O + Inosine -> Hypoxanthine + D-ribose  (cytoplasm)
   Genes: HJ74_RS06970

30. hypoxanthine dehydrogenase (HXAND), EC 1.17.1.4
   H2O + Hypoxanthine + NAD+ -> H+ + NADH + Xanthine  (cytoplasm)
   Genes: HJ74_RS11010 or HJ74_RS11005 or HJ74_RS11010

31. Purine-Nucleoside Phosphorylase (Xanthosine) (PUNP7), EC 2.4.2.-, 2.4.2.1
   phosphate + xanthosine <-> alpha-D-Ribose 1-phosphate + Xanthine  (cytoplasm)
   Genes: HJ74_RS07225

32. Purine-Nucleoside Phosphorylase (Adenosine) (PUNP1), EC 2.4.2.1
   Adenosine + phosphate <-> Adenine + alpha-D-Ribose 1-phosphate  (cytoplasm)
   Genes: HJ74_RS07225

33. Nucleoside-Diphosphate Kinase (ATP:GDP) (NDPK1), EC 2.7.4.6
   ATP + GDP <-> ADP + GTP  (cytoplasm)
   Genes: HJ74_RS18060

34. Nucleoside-Diphosphate Kinase (ATP:UDP) (NDPK2), EC 2.7.4.6
   ATP + UDP <-> ADP + UTP  (cytoplasm)
   Genes: 1001718.3.1636_16.peg

35. CTP Synthase (NH3) (CTPS1), EC 6.3.4.2
   ATP + Ammonium + UTP -> ADP + CTP + 2 H+ + phosphate  (cytoplasm)
   Genes: HJ74_RS14870

36. Uridine triphosphate:AMP phosphotransferase (UTPATPT), EC 2.7.4.10
   AMP + UTP <-> ADP + UDP  (cytoplasm)
   Genes: 1001718.3.4034_17.peg

37. Ribonucleoside-Diphosphate Reductase (ADP) (RNDR1), EC 1.17.4.1
   ADP + Reduced thioredoxin -> dADP + H2O + Oxidized thioredoxin  (cytoplasm)
   Genes: HJ74_RS08495 and HJ74_RS08445 and HJ74_RS08450

38. Ribonucleoside-Diphosphate Reductase (GDP) (RNDR2), EC 1.17.4.1
   GDP + Reduced thioredoxin -> dGDP + H2O + Oxidized thioredoxin  (cytoplasm)
   Genes: HJ74_RS08495 and HJ74_RS08450 and HJ74_RS08445

39. Ribonucleoside-Diphosphate Reductase (UDP) (RNDR4), EC 1.17.4.1
   Reduced thioredoxin + UDP -> dUDP + H2O + Oxidized thioredoxin  (cytoplasm)
   Genes: HJ74_RS08450 and HJ74_RS08445 and HJ74_RS08495

40. adenylate kinase (dUTP) (ADK11)
   AMP + dUTP <-> ADP + dUDP  (cytoplasm)
   Genes: 1001718.3.4034_17.peg

41. Nucleoside-Diphosphate Kinase (ATP:dUDP) (NDPK6), EC 2.7.4.6
   ATP + dUDP <-> ADP + dUTP  (cytoplasm)
   Genes: HJ74_RS18060

42. Sulfate Adenylyltransferase (SADT), EC 2.7.7.4
   ATP + H+ + sulfate -> 5-adenylyl sulfate(2-) + Diphosphate  (cytoplasm)
   Genes: 1001718.3.1552_9.peg or 1001718.3.1553_10.peg or 1001718.3.1692_9.peg or 1001718.3.1693_10.peg or 1001718.3.4520_10.peg or 1001718.3.4521_9.peg

43. Adenylyl-Sulfate Kinase (ADSK), EC 2.7.1.25
   5-adenylyl sulfate(2-) + ATP -> ADP + H+ + Phosphoadenosine phosphosulfate  (cytoplasm)
   Genes: 1001718.3.1552_9.peg or 1001718.3.4521_9.peg

44. Thymidylate Synthase (TMDS), EC 2.1.1.45
   dUMP + 5,10-Methylenetetrahydrofolate -> 7,8-Dihydrofolate + dTMP  (cytoplasm)
   Genes: 1001718.3.3322_20.peg

45. DTMP Kinase (DTMPK), EC 2.7.4.12, 2.7.4.13, 2.7.4.9
   ATP + dTMP -> ADP + dTDP  (cytoplasm)
   Genes: HJ74_RS07550

46. adenylate kinase (dTTP) (ADK10)
   AMP + dTTP <-> ADP + dTDP  (cytoplasm)
   Genes: 1001718.3.4034_17.peg

47. Nucleoside-Diphosphate Kinase (ATP:dTDP) (NDPK4), EC 2.7.4.6
   ATP + dTDP <-> ADP + dTTP  (cytoplasm)
   Genes: HJ74_RS18060

48. uridylate kinase (UMP) (URIDK1), EC 2.7.4.22
   ATP + UMP -> ADP + UDP  (cytoplasm)
   Genes: 1001718.3.3425_15.peg

49. Xanthosine hydrolase (XTSNH), EC 3.2.2.8
   H2O + xanthosine -> D-ribose + Xanthine  (cytoplasm)
   Genes: HJ74_RS06970

50. ITPcytidine 5-phosphotransferase (CYTDK3), EC 2.7.4.14
   Cytidine + ITP(3-) -> CMP + H+ + IDP(3-)  (cytoplasm)
   Genes: HJ74_RS14835

51. Nucleoside-Diphosphate Kinase (ATP:IDP) (NDPK9), EC 2.7.4.6
   ATP + IDP(3-) <-> ADP + ITP(3-)  (cytoplasm)
   Genes: HJ74_RS18060